One subsystem of Generated by homology with MetaCyc database (JunGeng/Microbiota-D3), a genome-scale metabolic model of Streptococcus sp. C150: 4 reactions and 4 genes.

1. undecaprenyl-phosphate N-acetylglucosaminyl 1-phosphate transferase;UDP-N-acetylglucosaminemdashundecaprenyl-phosphate N-acetylglucosaminephosphotransferase, EC 2.7.8.33
   di-trans,octa-cis-undecaprenyl phosphate + UDP-N-acetyl-alpha-D-glucosamine => N-acetyl-alpha-D-glucosaminyldiphospho-ditrans,octacis-undecaprenol + UMP  (system)
   Genes: WP_008535725.1

2. UDP-N-acetylglucosamine 2-epimerase;UDP-N-acetyl glucosamine 2-epimerase, EC 5.1.3.14
   UDP-N-acetyl-alpha-D-glucosamine <=> UDP-N-acetyl-alpha-D-mannosamine  (system)
   Genes: WP_002889505.1

3. D-alanine carrier protein:PG D-alanyltransferase
   D-Ala-DltC + L-1-PHOSPHATIDYL-GLYCEROL => 1-Phosphatidyl-2-O-D-Ala-Glycerol + ACP  (system)
   Genes: WP_008534836.1

4. D-alanine--[D-alanyl carrier protein] ligase;D-alanine--[D-alanine carrier protein] ligase, EC 6.2.1.54
   ATP + D-alanine + ACP => AMP + D-Ala-DltC + diphosphate  (system)
   Genes: WP_008534838.1

Subsystem: poly(ribitol phosphate) wall teichoic acid biosynthesis II (S. aureus)